# Arginine biosynthesis - Fusobacterium vincentii 3_1_27
KEGG pathway fnt00220
Organism: Fusobacterium vincentii 3_1_27 (Prokaryotes > Bacteria > Fusobacteriota > Fusobacterium)
Genes are placed on KEGG's reference pathway by orthology. The organism may not use every step.
Only part of this genome's gene assignments is listed here.
Class: Metabolism > Amino acid metabolism

[Reactions]
- Ammonia => L-Glutamine. ATP + L-Glutamate + Ammonia <=> ADP + Orthophosphate + L-Glutamine (R00253, EC 6.3.1.2). Catalysed by glutamine synthetase: HMPREF0405_00501.
- L-Glutamine => Carbamoyl phosphate. 2 ATP + L-Glutamine + HCO3- + H2O <=> 2 ADP + Orthophosphate + L-Glutamate + Carbamoyl phosphate (R00575, EC 6.3.5.5). Catalysed by carbamoyl-phosphate synthase large subunit: HMPREF0405_01861; carbamoyl-phosphate synthase small subunit: HMPREF0405_01862.
- L-Glutamate <=> Ammonia. L-Glutamate + NAD+ + H2O <=> 2-Oxoglutarate + Ammonia + NADH + H+ (R00243, EC 1.4.1.2). Catalysed by glutamate dehydrogenase: HMPREF0405_01221.
- L-Glutamine => Ammonia. L-Glutamine + H2O <=> L-Glutamate + Ammonia (R00256, EC 3.5.1.2, 6.3.5.5). Catalysed by glutaminase: HMPREF0405_01939; carbamoyl-phosphate synthase large subunit: HMPREF0405_01861; carbamoyl-phosphate synthase small subunit: HMPREF0405_01862.
- 2-Oxoglutarate => L-Glutamate. L-Aspartate + 2-Oxoglutarate <=> Oxaloacetate + L-Glutamate (R00355, EC 2.6.1.1). Catalysed by aspartate aminotransferase: HMPREF0405_00639.
